One subsystem of 553199.9 (emmamglass/PATHGENN), a genome-scale metabolic model of Cutibacterium acnes SK137: 10 reactions and 13 genes.
The model file names no subsystems; reactions are grouped by the subsystem or pathway that their identifiers have in BiGG, VMH, KEGG or MetaCyc, so a group may be only a fragment of its pathway.
Identifiers like pac:PPA0520 are KEGG genes, often of other species, which seem to stand in for this genome's matching genes.

1. glycine oxidase, EC 1.4.3.19
   Glycine => Iminoglycine + 2 H+  (cytosol)
   Genes: pac:PPA0520

2. Hydroxymethylpyrimidine Kinase (Phosphorylating), EC 2.7.1.49
   Toxopyrimidine + ATP <=> ADP + H+ + 4-Amino-5-phosphomethyl-2-methylpyrimidine  (cytosol)
   Genes: pak:HMPREF0675_3113

3. Hydroxymethylpyrimidine Phosphokinase, EC 2.7.4.7
   4-Amino-5-phosphomethyl-2-methylpyrimidine + ATP <=> ADP + 4-Amino-2-methyl-5-diphosphomethylpyrimidine  (cytosol)
   Genes: pak:HMPREF0675_3113

4. Tmp-Ppase, EC 2.5.1.3
   4-Methyl-5--2-phosphoethyl-thiazole + 4-Amino-2-methyl-5-diphosphomethylpyrimidine + H+ <=> Thiamine phosphate + PPi  (cytosol)
   Genes: pak:HMPREF0675_3944 or mett:CIT01_02140 or pak:HMPREF0675_3116

5. Rxnqt-4191.D, EC 3.1.3.-, 3.1.3.100, 3.1.3.2
   H2O + Thiamine phosphate => Thiamin + Phosphate + H+  (cytosol)
   Genes: psuu:Psuf_007680 or pak:HMPREF0675_4334 or llm:llmg_1854

6. Thiamin Diphosphate Phosphohydrolase, EC 3.6.1.15
   H2O + TPP <=> Phosphate + H+ + Thiamine phosphate  (cytosol)
   Genes: psuu:Psuf_007680 or pak:HMPREF0675_4334

7. ATP:thiamin-phosphate phosphotransferase, EC 2.7.4.16
   ATP + Thiamine phosphate => ADP + TPP  (cytosol)
   Genes: pac:PPA1357

8. Thiamin Hydrolase, EC 3.5.99.2
   4-Methyl-5--2-hydroxyethyl-thiazole + Toxopyrimidine => H2O + Thiamin  (cytosol)
   Genes: pac:PPA1507

9. Hydroxyethylthiazole Kinase, EC 2.7.1.50
   ATP + 4-Methyl-5--2-hydroxyethyl-thiazole <=> ADP + H+ + 4-Methyl-5--2-phosphoethyl-thiazole  (cytosol)
   Genes: pak:HMPREF0675_3943 or pra:PALO_10060

10. 1-Deoxy-D-Xylulose-5-Phosphate Synthase, EC 2.2.1.7
   Pyruvate + H+ + Glyceraldehyde3-phosphate => CO2 + 1-deoxy-D-xylulose5-phosphate  (cytosol)
   Genes: pac:PPA1062

Genes: pak:HMPREF0675_3944, mett:CIT01_02140, pak:HMPREF0675_3116, pac:PPA0520, psuu:Psuf_007680, pak:HMPREF0675_4334, llm:llmg_1854, pak:HMPREF0675_3113, pac:PPA1357, pac:PPA1507, pak:HMPREF0675_3943, pra:PALO_10060, pac:PPA1062

Subsystem: Thiamine metabolism